Starch and sucrose metabolism in an organism or community that the file does not name
Subsystem of 1121114.32.PATRIC.KEGGprot.bhi (csbl/cdifficile_diet_interactions), a genome-scale metabolic model of an organism or community that the file does not name. It holds 13 reactions and 50 genes.
The model file names no subsystems; reactions are grouped by the subsystem or pathway that their identifiers have in BiGG, VMH, KEGG or MetaCyc, so a group may be only a fragment of its pathway.
The model names genes by KEGG entries, such as bpro:PMF13cell1_01365. These are probably homologs, not this organism's own genes.

- D-Glucoside + H2O ⇌ ROH + D-Glucose in the cytosol. D-Glucoside glucohydrolase (EC 3.2.1.21), encoded by bpro:PMF13cell1_01365 or bpro:PMF13cell1_00941 or bpro:PMF13cell1_01599 or tle:Tlet_1036 or lpk:LACPI_0678 or bpro:PMF13cell1_01824 or xhy:FZ025_16700 or bpro:PMF13cell1_05049 or now:GBF35_11770 or bpro:PMF13cell1_03439 or noa:BKM31_32915 or bpro:PMF13cell1_00380 or pfla:Pflav_048140 or salh:HMF8227_00894.
- CELB + H2O ⇌ 2 beta-D-Glucose in the cytosol. Cellobiose Glucohydrolase (EC 3.2.1.21), encoded by bpro:PMF13cell1_01365 or bpro:PMF13cell1_00941 or bpro:PMF13cell1_01599 or tle:Tlet_1036 or lpk:LACPI_0678 or bpro:PMF13cell1_01824 or xhy:FZ025_16700 or bpro:PMF13cell1_05049 or now:GBF35_11770 or bpro:PMF13cell1_03439 or noa:BKM31_32915 or bpro:PMF13cell1_00380 or pfla:Pflav_048140 or salh:HMF8227_00894.
- Brachiose + H2O ⇌ beta-D-Glucose + ALPHA-D-GLUCOSE in the cytosol. Isomaltose 6-alpha-D-glucanohydrolase (EC 3.2.1.10), encoded by bpro:PMF13cell1_00704 or bpro:PMF13cell1_05051 or bpro:PMF13cell1_01641.
- beta-D-Glucose 1-phosphate + ALPHA-D-GLUCOSE → TRHL + Phosphate in the cytosol. Alpha,Alpha-Trehalose:Orthophosphate Beta-D-Glucosyltransferase (EC 2.4.1.64), encoded by bpro:PMF13cell1_01624 or blau:DQQ01_14280.
- Maltose + H2O ⇌ 2 ALPHA-D-GLUCOSE in the cytosol. maltose glucohydrolase (EC 3.2.1.20), encoded by gwc:GWCH70_0704 or est:DN752_13825 or bif:N288_07385 or bun:Bun01g_28670 or lga:LGAS_1729 or gsr:GS3922_12440 or bpro:PMF13cell1_01832 or hor:Hore_19090 or bfg:BF638R_1401 or bpro:PMF13cell1_02494.
- H2O + Sucrose ⇌ FRUCTOSE + ALPHA-D-GLUCOSE in the cytosol. R06088 (EC 3.2.1.20, 3.2.1.26, 3.2.1.48), encoded by gwc:GWCH70_0704 or est:DN752_13825 or bif:N288_07385 or bun:Bun01g_28670 or lga:LGAS_1729 or gsr:GS3922_12440 or bpro:PMF13cell1_01832 or hor:Hore_19090 or bpro:PMF13cell1_04826 or bfg:BF638R_1401 or bpro:PMF13cell1_02494 or bpro:PMF13cell1_05059.
- ATP + FRUCTOSE ⇌ ADP + H+ + 6-O-phosphonato-beta-D-fructofuranose in the cytosol. Hexokinase (EC 2.7.1.1, 2.7.1.4), encoded by bpro:PMF13cell1_00812 or cthm:CFE_0367.
- beta-D-Glucose 1-phosphate ⇌ beta-D-Glucose 6-phosphate in the cytosol. beta-D-Glucose 1-phosphate 1,6-phosphomutase (EC 5.4.2.6), encoded by bpro:PMF13cell1_01625 or falb:HYN59_11795 or paea:R70723_22535 or byl:A4V09_19630 or eft:M395_08955 or aarg:Aargi30884_05980 or csh:Closa_0870.
- UDPglucuronate + H+ → UDP-xylose + CO2 in the cytosol. Udp-Glucuronate Decarboxylase (EC 4.1.1.35), encoded by pbv:AR543_01970 or rim:ROI_04800.
- 6-Phosphosucrose + H2O ⇌ D-glucose-6-phosphate + D-Fructose in the cytosol. Beta-Fructofuranosidase (EC 3.2.1.26), encoded by bpro:PMF13cell1_04826 or bpro:PMF13cell1_05059.
- Phosphate + Sucrose ⇌ D-Fructose + Glucose-1-phosphate in the cytosol. Sucrose:Phosphate Alpha-D-Glucosyltransferase (EC 2.4.1.7), encoded by dori:FH5T_18340.
- Glucose-1-phosphate + Amylose ⇌ Phosphate + Starch in the cytosol. 1,4-alpha-D-Glucan:orthophosphate alpha-D-glucosyltransferase (EC 2.4.1.1), encoded by bpro:PMF13cell1_01432 or bpro:PMF13cell1_05052 or cts:Ctha_0907 or bpro:PMF13cell1_03073.
- ATP + Glucose-1-phosphate → ADPglucose + PPi in the cytosol. Adenosine Diphosphate Glucose Pyrophosphorylase (EC 2.7.7.27), encoded by bpro:PMF13cell1_00047 or spon:HME9304_00711 or bpro:PMF13cell1_00048.